AGORA2 Faecalibacterium prausnitzii SL3 3: Urea cycle
Organism: Faecalibacterium prausnitzii SL3 3
8 reactions and 7 genes.

1. N-acetylglutamate synthase (ACGS), EC 2.3.1.1
   Acetyl-CoA + L-glutamate -> N-acetyl-L-glutamate(2-) + Coenzyme A + proton  (cytosol)
   Genes: 657322.3.1748_19_1.peg or 657322.3.1748_19_1.peg

2. Acetylornithine deacetylase, reversible (ACODAr), EC 3.5.1.14, 3.5.1.16
   N(2)-acetyl-L-ornithine + Water <-> Acetate + Ornithine  (cytosol)
   Genes: 657322.3.1750_8.peg

3. ornithine carbamoyltransferase (OCBT), EC 2.1.3.3
   Carbamoyl phosphate + Ornithine <-> L-citrulline + proton + hydrogenphosphate  (cytosol)
   Genes: 657322.3.1538_21.peg or 657322.3.1751_21.peg

4. Ornithine Decarboxylase (ORNDC), EC 4.1.1.17
   proton + Ornithine -> Carbon dioxide + Putrescine  (cytosol)
   Genes: g.2830.peg.1506

5. Spermidine Synthase (SPMS), EC 2.5.1.16
   S-Adenosylmethioninamine + Putrescine -> 5-Methylthioadenosine + proton + Spermidine  (cytosol)
   Genes: g.2830.peg.1320

6. N-acetyl-g-glutamyl-phosphate reductase (AGPR), EC 1.2.1.38
   2-acetamido-5-oxopentanoate + Nicotinamide adenine dinucleotide phosphate + hydrogenphosphate <-> N-acetyl-L-gamma-glutamyl phosphate(3-) + proton + Nicotinamide adenine dinucleotide phosphate - reduced  (cytosol)
   Genes: 657322.3.1749_5.peg

7. Arginase (ARGN), EC 3.5.3.1
   L-arginine + Water -> Ornithine + Urea  (cytosol)

8. L-Glutamate 5-Semialdehyde Dehydratase (Spontaneous) (G5SADs)
   L-Glutamate 5-semialdehyde -> 1-Pyrroline-5-carboxylate + Water + proton  (cytosol)

Genes: 657322.3.1748_19_1.peg, 657322.3.1750_8.peg, 657322.3.1749_5.peg, 657322.3.1538_21.peg, 657322.3.1751_21.peg, g.2830.peg.1506, g.2830.peg.1320